One subsystem of Path2Models BMID000000141682, a genome-scale metabolic model of Leptospira biflexa serovar Patoc (strain Patoc 1 / Ames): 29 reactions and 20 genes.
The model assigns no subsystems; reactions are grouped by the KEGG pathway of their KEGG reaction, so a group may be only a fragment of its pathway. Arrows are two-way because the pipeline did not curate directions.

1. L-serine hydro-lyase [adding 1-C-(indol-3-yl)glycerol 3-phosphate; L-tryptophan and glyceraldehyde-3-phosphate-forming], EC 4.2.1.20
   H2O + D-glyceraldehyde 3-phosphate + L-tryptophan zwitterion <=> L-serine + (1S,2R)-1-C-(indol-3-yl)glycerol 3-phosphate(2-)  (intracellular)
   Genes: LBF_2527 or LBF_2528

2. (1S,2R)-1-C-(indol-3-yl)glycerol 3-phosphate D-glyceraldehyde-3-phosphate-lyase, EC 4.1.2.8, 4.2.1.20
   indole + D-glyceraldehyde 3-phosphate <=> (1S,2R)-1-C-(indol-3-yl)glycerol 3-phosphate(2-)  (intracellular)
   Genes: LBF_2527

3. 1-(2-Carboxyphenylamino)-1-deoxy-D-ribulose-5-phosphate carboxy-lyase(cyclizing), EC 4.1.1.48
   H(+) + 1-(2-carboxylatophenylamino)-1-deoxy-D-ribulose 5-phosphate(3-) <=> CO(2) + H2O + (1S,2R)-1-C-(indol-3-yl)glycerol 3-phosphate(2-)  (intracellular)
   Genes: LBF_1155

4. prephenate hydro-lyase (decarboxylating; phenylpyruvate-forming), EC 1.3.1.12, 4.2.1.51, 4.2.1.91
   H(+) + prephenate <=> CO(2) + H2O + keto-phenylpyruvate  (intracellular)
   Genes: LBF_2319

5. L-arogenate hydro-lyase (decarboxylating; L-phenylalanine-forming), EC 4.2.1.51, 4.2.1.91
   H(+) + L-arogenate(1-) <=> CO(2) + H2O + L-phenylalanine  (intracellular)
   Genes: LBF_2319

6. Prephenate:NAD+ oxidoreductase(decarboxylating), EC 1.3.1.12, 1.3.1.43, 1.3.1.52
   prephenate + NAD(+) <=> NADH(2-) + CO(2) + 3-(4-hydroxyphenyl)pyruvate  (intracellular)
   Genes: LBF_2318

7. L-tyrosine:2-oxoglutarate aminotransferase, EC 2.6.1.1, 2.6.1.5, 2.6.1.57, 2.6.1.9
   2-oxoglutarate + L-tyrosine zwitterion <=> 3-(4-hydroxyphenyl)pyruvate + L-glutamate  (intracellular)
   Genes: LBF_2463 or LBF_1793

8. Prephenate:NADP+ oxidoreductase(decarboxylating), EC 1.3.1.13, 1.3.1.43
   CO(2) + 3-(4-hydroxyphenyl)pyruvate + NADPH <=> NADP(+) + prephenate  (intracellular)
   Genes: LBF_2318

9. Shikimate:NADP+ 3-oxidoreductase, EC 1.1.1.25, 1.1.1.282
   H(+) + NADPH + 3-Dehydroshikimate <=> NADP(+) + shikimate  (intracellular)
   Genes: LBF_0806

10. ATP:shikimate 3-phosphotransferase, EC 2.7.1.71
   H(+) + 3-phosphoshikimate + ADP <=> ATP + shikimate  (intracellular)
   Genes: LBF_4071

11. Shikimate:pyrroloquinoline-quinone 3-oxidoreductase, EC 1.1.5.8, 1.1.99.25
   3-Dehydroshikimate + pyrroloquinoline quinol(3-) <=> pyrroloquinoline quinone + shikimate  (intracellular)
   Genes: LBF_0806

12. shikimate:NAD+ 3-oxidoreductase, EC 1.1.1.-, 1.1.1.25, 1.1.1.282
   H(+) + NADH(2-) + 3-Dehydroshikimate <=> shikimate + NAD(+)  (intracellular)
   Genes: LBF_0806

13. L-phenylalanine:NAD+ oxidoreductase (deaminating), EC 1.4.1.20, 1.4.1.9
   H2O + NAD(+) + L-phenylalanine <=> H(+) + NADH(2-) + NH4(+) + keto-phenylpyruvate  (intracellular)
   Genes: LBF_1793 or LBF_2463

14. chorismate pyruvate-lyase (amino-accepting; anthranilate-forming), EC 4.1.3.27
   H(+) + anthranilate + H2O + pyruvate <=> NH4(+) + chorismate(2-)  (intracellular)
   Genes: LBF_0030 or LBF_0031 or LBF_0058

15. 5-O-(1-Carboxyvinyl)-3-phosphoshikimate phosphate-lyase (chorismate-forming), EC 4.2.3.5
   chorismate(2-) + phosphate <=> 5-O-(1-carboxylatovinyl)-3-phosphonatoshikimate  (intracellular)
   Genes: LBF_3292

16. Phosphoenolpyruvate:3-phosphoshikimate 5-O-(1-carboxyvinyl)-transferase, EC 2.5.1.19
   3-phosphoshikimate + phosphoenolpyruvate <=> 5-O-(1-carboxylatovinyl)-3-phosphonatoshikimate + phosphate  (intracellular)
   Genes: LBF_2518

17. Chorismate pyruvate-lyase (amino-accepting), EC 4.1.3.27
   H(+) + anthranilate + pyruvate + L-glutamate <=> chorismate(2-) + L-glutamine zwitterion  (intracellular)
   Genes: LBF_0030 or LBF_0031 or LBF_0058

18. Chorismate pyruvatemutase, EC 5.4.99.5
   chorismate(2-) <=> prephenate  (intracellular)
   Genes: LBF_2319

19. L-Phenylalanine:oxygen oxidoreductase (deaminating), EC 1.4.3.2
   H2O + dioxygen + L-phenylalanine <=> NH4(+) + keto-phenylpyruvate + hydrogen peroxide  (intracellular)
   Genes: LBF_1793 or LBF_2463

20. L-Tyrosine:oxygen oxidoreductase (deaminating), EC 1.4.3.2
   H(+) + H2O + dioxygen + L-tyrosine zwitterion <=> H(+) + NH4(+) + 3-(4-hydroxyphenyl)pyruvate + hydrogen peroxide  (intracellular)
   Genes: LBF_1793 or LBF_2463

21. L-tyrosine:pyruvate aminotransferase, EC 2.6.1.58
   pyruvate + L-tyrosine zwitterion <=> 3-(4-hydroxyphenyl)pyruvate + L-alanine zwitterion  (intracellular)
   Genes: LBF_1793 or LBF_2463

22. L-phenylalanine:pyruvate aminotransferase, EC 2.6.1.58
   pyruvate + L-phenylalanine <=> keto-phenylpyruvate + L-alanine zwitterion  (intracellular)
   Genes: LBF_1793 or LBF_2463

23. L-Phenylalanine:2-oxoglutarate aminotransferase, EC 2.6.1.1, 2.6.1.24, 2.6.1.42, 2.6.1.5, 2.6.1.57, 2.6.1.58, 2.6.1.60, 2.6.1.7, 2.6.1.9
   2-oxoglutarate + L-phenylalanine <=> keto-phenylpyruvate + L-glutamate  (intracellular)
   Genes: LBF_1793 or LBF_2463

24. L-serine hydro-lyase (adding indole; L-tryptophan-forming), EC 4.2.1.122, 4.2.1.20
   H2O + L-tryptophan zwitterion <=> indole + L-serine  (intracellular)
   Genes: LBF_2528 or LBF_2527

25. Phosphoenolpyruvate:D-erythrose-4-phosphate C-(1-carboxyvinyl)transferase (phosphate hydrolysing, 2-carboxy-2-oxoethyl-forming), EC 2.5.1.54, 4.1.2.15
   H2O + D-erythrose 4-phosphate(2-) + phosphoenolpyruvate <=> 7-phospho-2-dehydro-3-deoxy-D-arabino-heptonate + phosphate  (intracellular)
   Genes: LBF_0263

26. 2-Dehydro-3-deoxy-D-arabino-heptonate 7-phosphate phosphate-lyase (cyclyzing), EC 4.2.3.4, 4.6.1.3
   (-)-3-dehydroquinate + phosphate <=> 7-phospho-2-dehydro-3-deoxy-D-arabino-heptonate  (intracellular)
   Genes: LBF_2396 or LBF_2502

27. N-(5-Phospho-D-ribosyl)anthranilate:pyrophosphate phosphoribosyl-transferase, EC 2.4.2.18
   anthranilate + 5-phosphoribosyl diphosphate <=> diphosphate(3-) + N-(5-phosphonato-beta-D-ribosyl)anthranilate  (intracellular)
   Genes: LBF_1344

28. N-(5-Phospho-beta-D-ribosyl)anthranilate ketol-isomerase, EC 5.3.1.24
   N-(5-phosphonato-beta-D-ribosyl)anthranilate <=> 1-(2-carboxylatophenylamino)-1-deoxy-D-ribulose 5-phosphate(3-)  (intracellular)
   Genes: LBF_0803

29. 3-Dehydroquinate hydro-lyase, EC 4.2.1.10
   H2O + 3-Dehydroshikimate <=> (-)-3-dehydroquinate  (intracellular)
   Genes: LBF_3296

Subsystem: Phenylalanine, tyrosine and tryptophan biosynthesis